The Consensus Genome-Scale Metabolic Model of Yeast (hongzhonglu/digital_cell_course): Fatty acid ester pathway
Organism: Saccharomyces cerevisiae S288C
30 reactions and 23 genes.

- ethanol + hexanoyl-CoA <-> CoA + ethyl hexanoate in the mitochondrion. alcohol acyltransferase (hexanoyl-CoA) (EC 2.3.1.84), encoded by EHT1 or EEB1. added for FA ester pathways (PR #190)
- ethanol + octanoyl-CoA <-> CoA + ethyl octanoate in the mitochondrion. alcohol acyltransferase (octanoyl-CoA) (EC 2.3.1.84), encoded by EHT1 or EEB1. added for FA ester pathways (PR #190)
- ethanol + butanoyl-CoA <-> CoA + ethyl butanoate in the mitochondrion. alcohol acyltransferase (butyryl-CoA) (EC 2.3.1.84), encoded by EHT1 or EEB1. added for FA ester pathways (PR #190)
- ethanol + decanoyl-CoA <-> CoA + ethyl decanoate in the mitochondrion. alcohol acyltransferase (decanoyl-CoA) (EC 2.3.1.84), encoded by EHT1 or EEB1. added for FA ester pathways (PR #190)
- 2-oxobutanoate + H+ -> CO2 + propanal in the cytoplasm. pyruvate decarboxylase (aldedyde-forming) (EC 4.1.1.1), encoded by PDC6 or PDC1 or PDC5. added for FA ester pathways (PR #190)
- H+ + NADH + propanal -> NAD + propanol in the cytoplasm. aldehyde dehydrogenase (1-propanol, NAD) (EC 1.1.1.-, 1.1.1.1, 1.1.1.284), encoded by ADH5 or SFA1 or ADH1. added for FA ester pathways (PR #190)
- H+ + NADPH + propanal -> NADP(+) + propanol in the cytoplasm. aldehyde dehydrogenase (1-propanol, NADP) (EC 1.1.1.-, 1.1.1.2), encoded by ADH7 or YPR1 or ADH6. added for FA ester pathways (PR #190)
- H2O + NAD + propanal <-> H+ + NADH + propionate in the cytoplasm. aldehyde dehydrogenase (EC 1.2.1.5), encoded by ALD2 or ALD3 or ALD4. added for FA ester pathways (PR #190)
- H+ + NADH + propanal -> NAD + propanol in the mitochondrion. aldehyde dehydrogenase (1-propanol, NAD) (EC 1.1.1.1), encoded by ADH4 or ADH3. added for FA ester pathways (PR #190)
- 4-methylthio-2-oxobutanoate + H+ <-> CO2 + methional in the cytoplasm. 2-oxo acid decarboxylase (EC 4.1.1.1), encoded by ARO9. added for FA ester pathways (PR #190)
- H+ + NADH + methional -> NAD + methionol in the cytoplasm. aldehyde dehydrogenase (methionol, NAD) (EC 1.1.1.-, 1.1.1.1, 1.1.1.284), encoded by ADH5 or SFA1 or ADH1. added for FA ester pathways (PR #190)
- H+ + NADPH + methional -> NADP(+) + methionol in the cytoplasm. aldehyde dehydrogenase (methionol, NADP) (EC 1.1.1.-, 1.1.1.2), encoded by ADH7 or YPR1 or ADH6. added for FA ester pathways (PR #190)
- H+ + NADH + methional -> NAD + methionol in the mitochondrion. aldehyde dehydrogenase (methionol, NAD) (EC 1.1.1.1), encoded by ADH4 or ADH3. added for FA ester pathways (PR #190)
- 3-(4-hydroxyphenyl)pyruvate + H+ -> CO2 + (4-hydroxyphenyl)acetaldehyde in the cytoplasm. pyruvate decarboxylase (hydroxy-phenyl) (EC 4.1.1.1), encoded by PDC6 or PDC1 or PDC5. added for FA ester pathways (PR #190)
- H+ + NADH + (4-hydroxyphenyl)acetaldehyde -> NAD + tyrosol in the cytoplasm. aldehyde dehydrogenase (tyrosol, NAD) (EC 1.1.1.-, 1.1.1.1, 1.1.1.284), encoded by ADH5 or SFA1 or ADH1. added for FA ester pathways (PR #190)
- H+ + NADPH + (4-hydroxyphenyl)acetaldehyde -> NADP(+) + tyrosol in the cytoplasm. aldehyde dehydrogenase (tyrosol, NADP) (EC 1.1.1.-, 1.1.1.2), encoded by ADH7 or YPR1 or ADH6. added for FA ester pathways (PR #190)
- H+ + NADH + (4-hydroxyphenyl)acetaldehyde -> NAD + tyrosol in the mitochondrion. aldehyde dehydrogenase (tyrosol, NAD) (EC 1.1.1.1), encoded by ADH4 or ADH3. added for FA ester pathways (PR #190)
- ATP + CoA + propionate <-> AMP + diphosphate + propionyl-CoA in the peroxisome. short-chain-fatty-acid-CoA ligase (propionate) (EC 6.2.1.3), encoded by FAA1 or FAA2 or FAA3 or FAA4. added for FA ester pathways (PR #190)
- ethanol + propionyl-CoA <-> CoA + ethyl propionate in the mitochondrion. alcohol acyltransferase (propionyl-CoA) (EC 2.3.1.84), encoded by EHT1 or EEB1. added for FA ester pathways (PR #190)
- (S)-lactate + ethanol + H+ <-> H2O + ethyl (2S)-lactate in the cytoplasm. ethyl-(2S)-lactate esterase, c (EC 3.1.-.-), encoded by IAH1. Volatile esters and polyphosphate curation (PR #337)
- (R)-lactate + ethanol + H+ <-> H2O + ethyl (2R)-lactate in the cytoplasm. ethyl-(2R)-lactate esterase, c (EC 3.1.-.-), encoded by IAH1. Volatile esters and polyphosphate curation (PR #337)
- 2 ethanol + 2 H+ + succinate <-> 2 H2O + diethyl succinate in the cytoplasm. diethyl-succinate esterase, c (EC 3.1.-.-), encoded by IAH1. Volatile esters and polyphosphate curation (PR #337)
- ethanol + H+ + succinate <-> H2O + monoethyl succinate in the cytoplasm. monoethyl-succinate esterase, c (EC 3.1.-.-), encoded by IAH1. Volatile esters and polyphosphate curation (PR #337)
- ethanol + H+ + Benzoate <-> H2O + ethyl benzoate in the cytoplasm. ethyl-benzoate esterase, c (EC 3.1.-.-), encoded by IAH1. Volatile esters and polyphosphate curation (PR #337)
- ethanol + H+ + pyruvate <-> H2O + ethyl pyruvate in the cytoplasm. ethyl-pyruvate esterase, c (EC 3.1.-.-), encoded by IAH1. Volatile esters and polyphosphate curation (PR #337)
- acetate + H+ + benzyl alcohol <-> H2O + benzyl acetate in the cytoplasm. benzyl-acetate esterase, c (EC 3.1.-.-), encoded by IAH1. Volatile esters and polyphosphate curation (PR #337)
- H2O + isobutyraldehyde + NAD <-> 2 H+ + NADH + isobutyrate in the cytoplasm. isobutyraldehyde dehydrogenase, c (EC 1.2.1.3), encoded by ALD4 or ALD6. Volatile esters and polyphosphate curation (PR #337)
- ethanol + H+ + isobutyrate <-> H2O + ethyl isobutyrate in the cytoplasm. ethyl-isobutyrate esterase, c (EC 3.1.-.-), encoded by IAH1. Volatile esters and polyphosphate curation (PR #337)
- 2-methylbutanal + H2O + NAD <-> 2 H+ + NADH + 2-methylbutyrate in the cytoplasm. 2-methylbutanal dehydrogenase, c (EC 1.2.1.3), encoded by ALD4 or ALD6. Volatile esters and polyphosphate curation (PR #337)
- ethanol + H+ + 2-methylbutyrate <-> H2O + ethyl 2-methylbutyrate in the cytoplasm. ethyl-2-methylbutyrate esterase, c (EC 3.1.-.-), encoded by IAH1. Volatile esters and polyphosphate curation (PR #337)

Genes: EHT1, EEB1, PDC6, PDC1, PDC5, ADH5, SFA1, ADH1, ADH4, ADH3, ADH7, YPR1, ADH6, ARO9, ALD2, ALD3, ALD4, FAA1, FAA2, FAA3, FAA4, IAH1, ALD6